One subsystem of Path2Models BMID000000140291, a genome-scale metabolic model of Bacillus cereus (strain ATCC 14579 / DSM 31): 2 reactions and 1 gene.
The model assigns no subsystems; reactions are grouped by the KEGG pathway of their KEGG reaction, so a group may be only a fragment of its pathway. Arrows are two-way because the pipeline did not curate directions.

1. Plasmenylethanolamine ethanolamine phosphohydrolase, EC 3.1.4.3
   H(+) + phosphoethanolamine + 1-O-(alk-1-enyl)-2-O-acylglycerol <=> 1-(alk-1-enyl)-2-acyl-sn-glycero-3-phosphoethanolamine + H2O  (intracellular)
   Genes: BC0670

2. R07384, EC 2.7.8.1
   H(+) + 1-(alk-1-enyl)-2-acyl-sn-glycero-3-phosphoethanolamine + CMP <=> 1-O-(alk-1-enyl)-2-O-acylglycerol + CDP-ethanolamine(1-)  (intracellular)
   Genes: BC0670

Subsystem: Ether lipid metabolism